GCF_001421785 (apachecolab/GEM-Generation-Pipeline): Transport, Inner Membrane (part 2 of 2)
Organism: an organism or community that the file does not name
174 reactions and 62 genes.
The model file names no subsystems; reactions are grouped by the subsystem or pathway that their identifiers have in BiGG, VMH, KEGG or MetaCyc, so a group may be only a fragment of its pathway.

95. Phosphatidate transport via ABC system (n-C14:1, periplasm) (PA141abcpp)
   ATP [cytosol] + H2O [cytosol] + 1,2-ditetradec-7-enoyl-sn-glycerol 3-phosphate [cytosol] → ADP [cytosol] + H+ [cytosol] + 1,2-ditetradec-7-enoyl-sn-glycerol 3-phosphate [periplasm] + Phosphate [cytosol]
   Genes: WP_056421816.1 or WP_056427730.1 or WP_162233304.1

96. Phosphatidate transport via ABC system (n-C16:0, periplasm) (PA160abcpp)
   ATP [cytosol] + H2O [cytosol] + 1,2-dihexadecanoyl-sn-glycerol 3-phosphate [cytosol] → ADP [cytosol] + H+ [cytosol] + 1,2-dihexadecanoyl-sn-glycerol 3-phosphate [periplasm] + Phosphate [cytosol]
   Genes: WP_056421816.1 or WP_056427730.1 or WP_162233304.1

97. Phosphatidate transport via ABC system (n-C16:1, periplasm) (PA161abcpp)
   ATP [cytosol] + H2O [cytosol] + 1,2-dihexadec-9-enoyl-sn-glycerol 3-phosphate [cytosol] → ADP [cytosol] + H+ [cytosol] + 1,2-dihexadec-9-enoyl-sn-glycerol 3-phosphate [periplasm] + Phosphate [cytosol]
   Genes: WP_056421816.1 or WP_056427730.1 or WP_162233304.1

98. Phosphatidate transport via ABC system (n-C18:0, periplasm) (PA180abcpp)
   ATP [cytosol] + H2O [cytosol] + 1,2-dioctadecanoyl-sn-glycerol 3-phosphate [cytosol] → ADP [cytosol] + H+ [cytosol] + 1,2-dioctadecanoyl-sn-glycerol 3-phosphate [periplasm] + Phosphate [cytosol]
   Genes: WP_056421816.1 or WP_056427730.1 or WP_162233304.1

99. Phosphatidate transport via ABC system (n-C18:1, periplasm) (PA181abcpp)
   ATP [cytosol] + H2O [cytosol] + 1,2-dioctadec-11-enoyl-sn-glycerol 3-phosphate [cytosol] → ADP [cytosol] + H+ [cytosol] + 1,2-dioctadec-11-enoyl-sn-glycerol 3-phosphate [periplasm] + Phosphate [cytosol]
   Genes: WP_056421816.1 or WP_056427730.1 or WP_162233304.1

100. Phenylacetic acid transport via sodium symport MSF (PACt3)
   Sodium [periplasm] + Phenylacetic acid [periplasm] ⇌ Sodium [cytosol] + Phenylacetic acid [cytosol]
   Genes: WP_056423657.1

101. Phosphatidylethanolamine transport via ABC system (n-C12:0, periplasm) (PE120abcpp)
   ATP [cytosol] + H2O [cytosol] + Phosphatidylethanolamine (didodecanoyl, n-C12:0) [cytosol] → ADP [cytosol] + H+ [cytosol] + Phosphatidylethanolamine (didodecanoyl, n-C12:0) [periplasm] + Phosphate [cytosol]
   Genes: WP_056421816.1 or WP_056427730.1 or WP_162233304.1

102. Phosphatidylethanolamine transport via ABC system (n-C14:1, periplasm) (PE141abcpp)
   ATP [cytosol] + H2O [cytosol] + Phosphatidylethanolamine (ditetradec-7-enoyl, n-C14:1) [cytosol] → ADP [cytosol] + H+ [cytosol] + Phosphatidylethanolamine (ditetradec-7-enoyl, n-C14:1) [periplasm] + Phosphate [cytosol]
   Genes: WP_056421816.1 or WP_056427730.1 or WP_162233304.1

103. Phosphatidylethanolamine transport via ABC system (n-C16:0, periplasm) (PE160abcpp)
   ATP [cytosol] + H2O [cytosol] + Phosphatidylethanolamine (dihexadecanoyl, n-C16:0) [cytosol] → ADP [cytosol] + H+ [cytosol] + Phosphatidylethanolamine (dihexadecanoyl, n-C16:0) [periplasm] + Phosphate [cytosol]
   Genes: WP_056421816.1 or WP_056427730.1 or WP_162233304.1

104. Phosphatidylethanolamine transport via ABC system (n-C16:1, periplasm) (PE161abcpp)
   ATP [cytosol] + H2O [cytosol] + Phosphatidylethanolamine (dihexadec-9enoyl, n-C16:1) [cytosol] → ADP [cytosol] + H+ [cytosol] + Phosphatidylethanolamine (dihexadec-9enoyl, n-C16:1) [periplasm] + Phosphate [cytosol]
   Genes: WP_056421816.1 or WP_056427730.1 or WP_162233304.1

105. Phosphatidylethanolamine transport via ABC system (n-C18:0, periplasm) (PE180abcpp)
   ATP [cytosol] + H2O [cytosol] + Phosphatidylethanolamine (dioctadecanoyl, n-C18:0) [cytosol] → ADP [cytosol] + H+ [cytosol] + Phosphatidylethanolamine (dioctadecanoyl, n-C18:0) [periplasm] + Phosphate [cytosol]
   Genes: WP_056421816.1 or WP_056427730.1 or WP_162233304.1

106. Phosphatidylethanolamine transport via ABC system (n-C18:1, periplasm) (PE181abcpp)
   ATP [cytosol] + H2O [cytosol] + Phosphatidylethanolamine (dioctadec-11-enoyl, n-C18:1) [cytosol] → ADP [cytosol] + H+ [cytosol] + Phosphatidylethanolamine (dioctadec-11-enoyl, n-C18:1) [periplasm] + Phosphate [cytosol]
   Genes: WP_056421816.1 or WP_056427730.1 or WP_162233304.1

107. Phosphatidylglycerol transport via ABC system (n-C12:0, periplasm) (PG120abcpp)
   ATP [cytosol] + H2O [cytosol] + Phosphatidylglycerol (didodecanoyl, n-C12:0) [cytosol] → ADP [cytosol] + H+ [cytosol] + Phosphatidylglycerol (didodecanoyl, n-C12:0) [periplasm] + Phosphate [cytosol]
   Genes: WP_056421816.1 or WP_056427730.1 or WP_162233304.1

108. Phosphatidylglycerol transport via ABC system (n-C14:0, periplasm) (PG140abcpp)
   ATP [cytosol] + H2O [cytosol] + Phosphatidylglycerol (ditetradecanoyl, n-C14:0) [cytosol] → ADP [cytosol] + H+ [cytosol] + Phosphatidylglycerol (ditetradecanoyl, n-C14:0) [periplasm] + Phosphate [cytosol]
   Genes: WP_056421816.1 or WP_056427730.1 or WP_162233304.1

109. Phosphatidylglycerol transport via ABC system (n-C14:1, periplasm) (PG141abcpp)
   ATP [cytosol] + H2O [cytosol] + Phosphatidylglycerol (ditetradec-7-enoyl, n-C14:1) [cytosol] → ADP [cytosol] + H+ [cytosol] + Phosphatidylglycerol (ditetradec-7-enoyl, n-C14:1) [periplasm] + Phosphate [cytosol]
   Genes: WP_056421816.1 or WP_056427730.1 or WP_162233304.1

110. Phosphatidylglycerol transport via ABC system (n-C16:0, periplasm) (PG160abcpp)
   ATP [cytosol] + H2O [cytosol] + Phosphatidylglycerol (dihexadecanoyl, n-C16:0) [cytosol] → ADP [cytosol] + H+ [cytosol] + Phosphatidylglycerol (dihexadecanoyl, n-C16:0) [periplasm] + Phosphate [cytosol]
   Genes: WP_056421816.1 or WP_056427730.1 or WP_162233304.1

111. Phosphatidylglycerol transport via ABC system (n-C16:1, periplasm) (PG161abcpp)
   ATP [cytosol] + H2O [cytosol] + Phosphatidylglycerol (dihexadec-9-enoyl, n-C16:1) [cytosol] → ADP [cytosol] + H+ [cytosol] + Phosphatidylglycerol (dihexadec-9-enoyl, n-C16:1) [periplasm] + Phosphate [cytosol]
   Genes: WP_056421816.1 or WP_056427730.1 or WP_162233304.1

112. Phosphatidylglycerol transport via ABC system (n-C18:0, periplasm) (PG180abcpp)
   ATP [cytosol] + H2O [cytosol] + Phosphatidylglycerol (dioctadecanoyl, n-C18:0) [cytosol] → ADP [cytosol] + H+ [cytosol] + Phosphatidylglycerol (dioctadecanoyl, n-C18:0) [periplasm] + Phosphate [cytosol]
   Genes: WP_056421816.1 or WP_056427730.1 or WP_162233304.1

113. Phosphatidylglycerol transport via ABC system (n-C18:1, periplasm) (PG181abcpp)
   ATP [cytosol] + H2O [cytosol] + Phosphatidylglycerol (dioctadec-11-enoyl, n-C18:1) [cytosol] → ADP [cytosol] + H+ [cytosol] + Phosphatidylglycerol (dioctadec-11-enoyl, n-C18:1) [periplasm] + Phosphate [cytosol]
   Genes: WP_056421816.1 or WP_056427730.1 or WP_162233304.1

114. Phosphatidylglycerophosphate transport via ABC system (n-C12:0, periplasm) (PGP120abcpp)
   ATP [cytosol] + H2O [cytosol] + Phosphatidylglycerophosphate (didodecanoyl, n-C12:0) [cytosol] → ADP [cytosol] + H+ [cytosol] + Phosphatidylglycerophosphate (didodecanoyl, n-C12:0) [periplasm] + Phosphate [cytosol]
   Genes: WP_056421816.1 or WP_056427730.1 or WP_162233304.1

115. Phosphatidylglycerophosphate transport via ABC system (n-C14:0, periplasm) (PGP140abcpp)
   ATP [cytosol] + H2O [cytosol] + Phosphatidylglycerophosphate (ditetradecanoyl, n-C14:0) [cytosol] → ADP [cytosol] + H+ [cytosol] + Phosphatidylglycerophosphate (ditetradecanoyl, n-C14:0) [periplasm] + Phosphate [cytosol]
   Genes: WP_056421816.1 or WP_056427730.1 or WP_162233304.1

116. Phosphatidylglycerophosphate transport via ABC system (n-C14:1, periplasm) (PGP141abcpp)
   ATP [cytosol] + H2O [cytosol] + Phosphatidylglycerophosphate (ditetradec-7-enoyl, n-C14:1) [cytosol] → ADP [cytosol] + H+ [cytosol] + Phosphatidylglycerophosphate (ditetradec-7-enoyl, n-C14:1) [periplasm] + Phosphate [cytosol]
   Genes: WP_056421816.1 or WP_056427730.1 or WP_162233304.1

117. Phosphatidylglycerophosphate transport via ABC system (n-C16:0, periplasm) (PGP160abcpp)
   ATP [cytosol] + H2O [cytosol] + Phosphatidylglycerophosphate (dihexadecanoyl, n-C16:0) [cytosol] → ADP [cytosol] + H+ [cytosol] + Phosphatidylglycerophosphate (dihexadecanoyl, n-C16:0) [periplasm] + Phosphate [cytosol]
   Genes: WP_056421816.1 or WP_056427730.1 or WP_162233304.1

118. Phosphatidylglycerophosphate transport via ABC system (n-C16:1, periplasm) (PGP161abcpp)
   ATP [cytosol] + H2O [cytosol] + Phosphatidylglycerophosphate (dihexadec-9-enoyl, n-C16:1) [cytosol] → ADP [cytosol] + H+ [cytosol] + Phosphatidylglycerophosphate (dihexadec-9-enoyl, n-C16:1) [periplasm] + Phosphate [cytosol]
   Genes: WP_056421816.1 or WP_056427730.1 or WP_162233304.1

119. Phosphatidylglycerophosphate transport via ABC system (n-C18:0, periplasm) (PGP180abcpp)
   ATP [cytosol] + H2O [cytosol] + Phosphatidylglycerophosphate (dioctadecanoyl, n-C18:0) [cytosol] → ADP [cytosol] + H+ [cytosol] + Phosphatidylglycerophosphate (dioctadecanoyl, n-C18:0) [periplasm] + Phosphate [cytosol]
   Genes: WP_056421816.1 or WP_056427730.1 or WP_162233304.1

120. Phosphatidylglycerophosphate transport via ABC system (n-C18:1, periplasm) (PGP181abcpp)
   ATP [cytosol] + H2O [cytosol] + Phosphatidylglycerophosphate (dioctadec-11-enoyl, n-C18:1) [cytosol] → ADP [cytosol] + H+ [cytosol] + Phosphatidylglycerophosphate (dioctadec-11-enoyl, n-C18:1) [periplasm] + Phosphate [cytosol]
   Genes: WP_056421816.1 or WP_056427730.1 or WP_162233304.1

121. Propanal transport via channel (periplasm) (PPALtpp)
   Propanal [cytosol] ⇌ Propanal [periplasm]

122. Inorganic diphosphatase (one proton translocation) (periplasm) (PPA_1pp), EC 3.6.1.1
   H2O [cytosol] + Diphosphate [cytosol] → H+ [periplasm] + 2 Phosphate [cytosol]
   Genes: WP_056421533.1

123. H+/Propionate symporter (periplasm) (PPAt2pp)
   H+ [periplasm] + Propionate (n-C3:0) [periplasm] → H+ [cytosol] + Propionate (n-C3:0) [cytosol]

124. L-Prolinylglycine (Pro-Gly) transport via ABC system (periplasm) (PROGLYabcpp)
   ATP [cytosol] + H2O [cytosol] + L-Prolinylglycine [periplasm] → ADP [cytosol] + H+ [cytosol] + Phosphate [cytosol] + L-Prolinylglycine [cytosol]

125. L-proline reversible transport via proton symport (periplasm) (PROt2rpp)
   H+ [periplasm] + L-Proline [periplasm] → H+ [cytosol] + L-Proline [cytosol]
   Genes: WP_056423332.1

126. Putrescine transport via ABC system (periplasm) (PTRCabcpp), EC 3.6.3.31
   ATP [cytosol] + H2O [cytosol] + Putrescine [periplasm] → ADP [cytosol] + H+ [cytosol] + Phosphate [cytosol] + Putrescine [cytosol]
   Genes: WP_056421851.1 or WP_200911486.1

127. Pyruvate transport via sodium symport (PYRt4pp)
   Sodium [periplasm] + Pyruvate [periplasm] → Sodium [cytosol] + Pyruvate [cytosol]

128. P methyltoluene passive diffusion (P_XYLtpp)
   P-methyltoluene [periplasm] → P-methyltoluene [cytosol]

129. R 3 Hydroxy acid transport diffusion C101   periplasm (RHA101tpp)
   3 Hydroxy 4Z decenic acid [periplasm] ⇌ 3 Hydroxy 4Z decenic acid [cytosol]

130. R 3 Hydroxy acid transport diffusion C50   periplasm (RHA50tpp)
   3 Hydroxypentanoic acid [periplasm] ⇌ 3 Hydroxypentanoic acid [cytosol]

131. D-ribose transport via ABC system (periplasm) (RIBabcpp), EC 3.6.3.17
   ATP [cytosol] + H2O [cytosol] + D-Ribose [periplasm] → ADP [cytosol] + H+ [cytosol] + Phosphate [cytosol] + D-Ribose [cytosol]
   Genes: WP_056422156.1 or WP_056428693.1 or WP_235524081.1

132. Salmochelin S4 transport via ABC system periplasm (SALCHS4abcpp)
   ATP [cytosol] + H2O [cytosol] + Salmochelin-S4 [cytosol] → ADP [cytosol] + H+ [cytosol] + Phosphate [cytosol] + Salmochelin-S4 [periplasm]
   Genes: WP_056425124.1

133. Salmochelin SX facilitated transport periplasm (SALCHSXtpp)
   Salmochelin-SX [periplasm] ⇌ Salmochelin-SX [cytosol]

134. Shikimate transport in via proton symport (periplasm) (SKMt2pp)
   H+ [periplasm] + Shikimate [periplasm] → H+ [cytosol] + Shikimate [cytosol]
   Genes: WP_056424633.1

135. Sulfite transport via ABC system (periplasm) (SO3abcpp)
   ATP [cytosol] + H2O [cytosol] + Sulfite [periplasm] → ADP [cytosol] + H+ [cytosol] + Phosphate [cytosol] + Sulfite [cytosol]
   Genes: WP_056421851.1

136. Sucrose transport via PEP:Pyr  (periplasm) (SUCptspp)
   Phosphoenolpyruvate [cytosol] + Sucrose [periplasm] → Pyruvate [cytosol] + Sucrose 6-phosphate [cytosol]
   Genes: WP_056421561.1 and WP_056424883.1

137. D Tartrate facilitated transport periplasm (TARTRDtpp)
   D-tartrate [periplasm] ⇌ D-tartrate [cytosol]
   Genes: WP_056425622.1

138. Succinate:D-tartrate antiporter (periplasm) (SUCTARTtpp)
   Succinate [cytosol] + D-tartrate [periplasm] ⇌ Succinate [periplasm] + D-tartrate [cytosol]

139. Succinate transport via proton symport (2 H) (periplasm) (SUCCt2_2pp)
   2 H+ [periplasm] + Succinate [periplasm] → 2 H+ [cytosol] + Succinate [cytosol]
   Genes: WP_056425094.1

140. Thiocyanate transport via diffusion  periplasm to periplasm (TCYNTtpp)
   Thiocyanate [periplasm] ⇌ Thiocyanate [cytosol]
   Genes: none (spontaneous)

141. Trinitrotoluene transport via diffusion  periplasm to cytosol  irreversible (TNTtpp)
   2 4 6 Trinitrotoluene [periplasm] → 2 4 6 Trinitrotoluene [cytosol]

142. Toluene transport via diffusion (TOLtpp)
   Toluene [periplasm] → Toluene [cytosol]

143. Trehalose transport via PEP:Pyr PTS (periplasm) (TREptspp), EC 2.7.1.69
   Phosphoenolpyruvate [cytosol] + Trehalose [periplasm] → Pyruvate [cytosol] + Alpha,alpha'-Trehalose 6-phosphate [cytosol]
   Genes: WP_056424883.1 or (WP_056421561.1 and WP_056424883.1)

144. Tetracycline transport (TTRCYCt2pp)
   H+ [periplasm] + Tetracycline [periplasm] → H+ [cytosol] + Tetracycline [cytosol]

145. Zinc transport out via antiport (periplasm) (ZN2t4pp)
   H+ [periplasm] + Potassium [periplasm] + Zinc [cytosol] → H+ [cytosol] + Potassium [cytosol] + Zinc [periplasm]
   Genes: WP_056423196.1 or WP_156347021.1

146. Autoinducer-2 ABC transporter (AI2abcpp)
   ATP [cytosol] + H2O [cytosol] + (2R,4S)-2-methyl-2,3,3,4-tetrahydroxytetrahydrofuran [periplasm] → ADP [cytosol] + H+ [cytosol] + (2R,4S)-2-methyl-2,3,3,4-tetrahydroxytetrahydrofuran [cytosol] + Phosphate [cytosol]

147. Quorum signal AI-2 exporter (AI2tpp)
   (2R,4S)-2-methyl-2,3,3,4-tetrahydroxytetrahydrofuran [cytosol] → (2R,4S)-2-methyl-2,3,3,4-tetrahydroxytetrahydrofuran [periplasm]
   Genes: WP_235524078.1

148. L-alanine transport in via proton symport (periplasm) (ALAt2pp)
   L-Alanine [periplasm] + H+ [periplasm] → L-Alanine [cytosol] + H+ [cytosol]
   Genes: WP_056423172.1

149. L-alanine export via facilited diffusion (ALAtpp)
   L-Alanine [cytosol] → L-Alanine [periplasm]

150. L-arginine transport via ABC system (periplasm) (ARGabcpp), EC 3.6.3.21
   L-Arginine [periplasm] + ATP [cytosol] + H2O [cytosol] → ADP [cytosol] + L-Arginine [cytosol] + H+ [cytosol] + Phosphate [cytosol]
   Genes: WP_056421517.1

151. L-arginine transport out via proton antiport (cytoplasm to periplasm) (ARGt3pp)
   L-Arginine [cytosol] + H+ [periplasm] → L-Arginine [periplasm] + H+ [cytosol]

152. Arsenate reversible transport via symport (periplasm) (ASO4rt2rpp)
   Arsenate [periplasm] + H+ [periplasm] → Arsenate [cytosol] + H+ [cytosol]
   Genes: WP_056425076.1

153. Arsenate transporter via sodium antiport (periplasm) (ASO4t4pp)
   Arsenate [cytosol] + Sodium [periplasm] → Arsenate [periplasm] + Sodium [cytosol]
   Genes: WP_235524076.1

154. Choline transport via ABC system (periplasm) (CHLabcpp)
   ATP [cytosol] + Choline [periplasm] + H2O [cytosol] → ADP [cytosol] + Choline [cytosol] + H+ [cytosol] + Phosphate [cytosol]
   Genes: WP_056428308.1

155. Choline transport via proton antiport (periplasm) (CHLt3pp)
   Choline [cytosol] + H+ [periplasm] → Choline [periplasm] + H+ [cytosol]
   Genes: WP_056422543.1

156. Citrate transport out via proton antiport (periplasm) (CITt3pp)
   Citrate [cytosol] + H+ [periplasm] → Citrate [periplasm] + H+ [cytosol]

157. Citrate proton symport periplasm (CITt_kt)
   Citrate [periplasm] + H+ [periplasm] → Citrate [cytosol] + H+ [cytosol]
   Genes: WP_056422955.1

158. D-carnitine outward transport (H+ antiport) (CRNDt2rpp)
   D-Carnitine [periplasm] + H+ [periplasm] → D-Carnitine [cytosol] + H+ [cytosol]
   Genes: WP_056423332.1

159. L-carnitine/D-carnitine antiporter (periplasm) (CRNt8pp)
   D-Carnitine [cytosol] + L-Carnitine [periplasm] → D-Carnitine [periplasm] + L-Carnitine [cytosol]

160. Chromate transport via ABC system (periplasm) (CRO4abcpp)
   ATP [cytosol] + Chromate [periplasm] + H2O [cytosol] → ADP [cytosol] + Chromate [cytosol] + H+ [cytosol] + Phosphate [cytosol]
   Genes: WP_056421851.1

161. Chromate transport out via proton antiport (cytoplasm to periplasm) (CRO4t3pp)
   Chromate [cytosol] + H+ [periplasm] → Chromate [periplasm] + H+ [cytosol]
   Genes: WP_056421594.1

162. L-cysteine uptake via ABC system (periplasm) (CYSabcpp), EC 3.6.3.21
   ATP [cytosol] + L-Cysteine [periplasm] + H2O [cytosol] → ADP [cytosol] + L-Cysteine [cytosol] + H+ [cytosol] + Phosphate [cytosol]
   Genes: WP_056421851.1

163. L-cysteine export via facilitated transport (CYStpp)
   L-Cysteine [cytosol] → L-Cysteine [periplasm]
   Genes: WP_235523947.1

164. Iron (II) transport via ABC system (GTP) (periplasm) (FE2Gabcpp)
   Fe2+ [periplasm] + GTP [cytosol] + H2O [cytosol] → Fe2+ [cytosol] + GDP [cytosol] + H+ [cytosol] + Phosphate [cytosol]
   Genes: WP_056423648.1

165. Iron(II) transport out via antiport (periplasm) (FE2t4pp)
   Fe2+ [cytosol] + H+ [periplasm] + Potassium [periplasm] → Fe2+ [periplasm] + H+ [cytosol] + Potassium [cytosol]
   Genes: WP_156347021.1

166. Glycine betaine transport via ABC system (periplasm) (GLYBabcpp)
   ATP [cytosol] + Glycine betaine [periplasm] + H2O [cytosol] → ADP [cytosol] + Glycine betaine [cytosol] + H+ [cytosol] + Phosphate [cytosol]
   Genes: WP_056428308.1

167. Glycine betaine transport via proton antiport (periplasm) (GLYBt3pp)
   Glycine betaine [cytosol] + H+ [periplasm] → Glycine betaine [periplasm] + H+ [cytosol]
   Genes: WP_056422543.1

168. Glycine betaine transport via proton symport (periplasm) (GLYBt2pp)
   Glycine betaine [periplasm] + H+ [periplasm] → Glycine betaine [cytosol] + H+ [cytosol]
   Genes: WP_056423332.1

169. L-methionine transport via ABC system (periplasm) (METabcpp)
   ATP [cytosol] + H2O [cytosol] + L-Methionine [periplasm] → ADP [cytosol] + H+ [cytosol] + L-Methionine [cytosol] + Phosphate [cytosol]
   Genes: WP_056421517.1

170. L-methionine tranport out via proton antiport (periplasm) (METt3pp)
   H+ [periplasm] + L-Methionine [cytosol] → H+ [cytosol] + L-Methionine [periplasm]

171. Protoheme transport via ABC system  periplasm to cytosol (PHEME2abcpp)
   ATP [cytosol] + H2O [cytosol] + Protoheme [periplasm] → ADP [cytosol] + H+ [cytosol] + Protoheme [cytosol] + Phosphate [cytosol]
   Genes: WP_056425159.1 and WP_056425162.1

172. Protoheme transport via ABC system (periplasm) (PHEMEabcpp), EC 3.6.3.41
   ATP [cytosol] + H2O [cytosol] + Protoheme [cytosol] → ADP [cytosol] + H+ [cytosol] + Protoheme [periplasm] + Phosphate [cytosol]
   Genes: WP_056421735.1 or (WP_056421735.1 and WP_082441815.1) or (WP_056425592.1 and WP_082441815.1) or (WP_056421735.1 and WP_056425592.1 and WP_082441815.1) or (WP_056425589.1 and WP_056425592.1 and WP_082441815.1)

173. Spermidine transport via ABC system (periplasm) (SPMDabcpp), EC 3.6.3.31
   ATP [cytosol] + H2O [cytosol] + Spermidine [periplasm] → ADP [cytosol] + H+ [cytosol] + Phosphate [cytosol] + Spermidine [cytosol]
   Genes: WP_056421851.1

174. Spermidine transport out via proton antiport (periplasm) (SPMDt3pp)
   H+ [periplasm] + Spermidine [cytosol] → H+ [cytosol] + Spermidine [periplasm]
   Genes: WP_056422543.1